Tetracycline biosynthesis in Wolinella succinogenes (strain ATCC 29543 / DSM 1740 / LMG 7466 / NCTC 11488 / FDC 602W)
Subsystem of Path2Models BMID000000141982, a genome-scale metabolic model of Wolinella succinogenes (strain ATCC 29543 / DSM 1740 / LMG 7466 / NCTC 11488 / FDC 602W). It holds 1 reaction and 4 genes.
The model assigns no subsystems; reactions are grouped by the KEGG pathway of their KEGG reaction, so a group may be only a fragment of its pathway. Arrows are two-way because the pipeline did not curate directions.

reaction | equation | compartment | EC | gene rule | PMID
Acetyl-CoA:carbon-dioxide ligase (ADP-forming) | H(+) + malonyl-CoA(5-) + ADP + phosphate <-> acetyl-CoA(4-) + ATP + bicarbonate | intracellular | 6.4.1.2 | WS0157 or WS0628 or WS1072 or WS1074 | -

Genes: WS0157, WS0628, WS1072, WS1074